Pathway: Viral life cycle - HIV-1 - Burkholderiales bacterium GJ-E10
KEGG pathway bbag03250
Organism: Burkholderiales bacterium GJ-E10 (Prokaryotes > Bacteria > Betaproteobacteria > unclassified Burkholderiales)
Projected from a reference pathway through KEGG orthologs, so not all of it need apply to this organism.
Only part of this genome's gene assignments is listed here.
Class: Genetic Information Processing > Information processing in viruses

Genes
  E1O_21250: peptidyl-prolyl cis-trans isomerase A [K03767; EC 5.2.1.8]
